Genome-scale model of Yarrowia lipolytica W29 (yhong075-sketch/iyali26_gem): Reactions with no subsystem
Organism: Yarrowia lipolytica
118 reactions and 58 genes.

reaction | equation | compartment | EC | gene rule | PMID
R564: NAD diphosphatase | NAD + H2O => AMP + NMN | peroxisome | 3.6.1.22 | YALI1_F11635g | -
R569: NAD synthase | ATP + H2O + deamido-NAD(+) + L-glutamine => AMP + diphosphate + NAD + L-glutamate | nucleus | 6.3.5.1 | YALI1_A21156g | -
R579: nicotinamide-nucleotide adenylyltransferase | ATP + NMN => diphosphate + NAD | nucleus | 2.7.7.1, 2.7.7.18 | COBRAProtein538 or YALI1_A20611g | -
R586: nucleoside diphosphatase | H2O + UDP => phosphate + UMP | Golgi apparatus | 3.6.1.42 | YALI1_C25093g | -
R_NDP7g: Nucleoside-diphosphatase (UDP), Golgi apparatus | UDP + H2O <=> UMP + phosphate + H+_p+1 | Golgi apparatus | 3.1.3.2 | COBRAProtein94 | -
R602: nucleoside-diphosphatase (GDP), Golgi | GDP + H2O => phosphate + GMP | Golgi apparatus | 3.6.1.42 | YALI1_C25093g | -
R696: reduced glutathione via ABC system | H2O [cytoplasm] + ATP [cytoplasm] + glutathione [cytoplasm] => phosphate [cytoplasm] + ADP [cytoplasm] + glutathione [vacuole] | several | 7.4.2.10 | COBRAProtein601 or YALI1_F15961g | - Closed in the default model.
R707: ribonucleotide reductase | ADP + TRX1 => H2O + dADP + TRX1-disulphide | nucleus | 1.17.4.1 | YALI1_D04261g or YALI1_F39330g or YALI1_B05072g | -
R709: ribonucleotide reductase | TRX1 + CDP => H2O + TRX1-disulphide + dCDP | nucleus | 1.17.4.1 | YALI1_D04261g or YALI1_F39330g or YALI1_B05072g | -
R711: ribonucleotide reductase | TRX1 + GDP => H2O + TRX1-disulphide + dGDP | nucleus | 1.17.4.1 | YALI1_D04261g or YALI1_F39330g or YALI1_B05072g | -
R746: taurcholate via ABC system | H2O [cytoplasm] + ATP [cytoplasm] + taurocholic acid [cytoplasm] => phosphate [cytoplasm] + ADP [cytoplasm] + taurocholic acid [vacuole] | several | - | YALI1_E17258g | - Closed in the default model.
R750: thiamin diphosphatase | 2 H2O + TDP => 2 phosphate + H+_p+1 + thiamine | extracellular | 3.1.3.2 | YALI1_C09285g or (YALI1_A12688g and COBRAProtein92 and YALI1_E38701g and COBRAProtein94 and YALI1_F30289g and YALI1_F33143g) | -
R782: UMP kinase | ATP + UMP <=> ADP + UDP | nucleus | 2.7.4.14, 2.7.4.22, 2.7.4.4 | YALI1_F12969g | -
R789: uridylate kinase (dUMP) | ATP + dUMP <=> ADP + dUDP | nucleus | 2.7.4.9, 2.7.4.13, 2.7.4.14, 2.7.4.4 | YALI1_F12969g | -
R990: 5-formyltetrahydrofolate:10-formyltetrahydrofolate isomerase | H2O + ATP + 5-formyltetrahydrofolic acid => phosphate + ADP + 10-formyl-THF | cytoplasm | - | - | -
R1040: cholestenol delta-isomerase, lumped reaction | oxygen + S-adenosyl-L-methionine + zymosterol => 2 H2O + S-adenosyl-L-homocysteine + ergosta-5,7,22,24(28)-tetraen-3beta-ol + H+_p+1 | cytoplasm | 5.3.3.5 | - | - Closed in the default model.
R669: poylamine oxidase | H2O + oxygen + spermine + H+_p+1 => 3-aminopropanal + hydrogen peroxide + spermidine | cytoplasm | 1.5.3.16 | YALI1_B30275g | -
R1324: spermidine acetyltransferase | acetyl-CoA + spermidine + 2 H+_p+1 => coenzyme A + N(1)-acetylspermidine | cytoplasm | 2.3.1.57 | - | -
R666: polyamine oxidase | H2O + oxygen + N(1)-acetylspermidine => 3-aminopropanal + hydrogen peroxide + N-acetylputrescine + H+_p+1 | cytoplasm | - | YALI1_B30275g | -
R777: UDP-glucose:ergosterol glucosyltransferase | UDP-D-glucose + ergosterol + 2 H+_p+1 => UDP + ergosterol 3-beta-D-glucoside | cytoplasm | 2.4.1.-, 2.4.1.173 | COBRAProtein653 | -
R970: 4-amino-5-hydroxymethyl-2-methylpyrimidine synthetase | 3 H+_p+1 + 5'-phosphoribosyl-5-aminoimidazole => phosphate + 4-amino-5-hydroxymethyl-2-methylpyrimidine + glycolaldehyde | cytoplasm | - | - | -
R1095: diamine transaminase | acetyl-CoA + spermine + 3 H+_p+1 => coenzyme A + N(1)-acetylspermine | cytoplasm | 2.3.1.57 | - | -
R668: poylamine oxidase | H2O + oxygen + N(1)-acetylspermine => 3-aminopropanal + hydrogen peroxide + N(1)-acetylspermidine | cytoplasm | 1.5.3.16 | YALI1_B30275g | -
R1195: L-2-amino-3-oxobutanoate decarboxylation (spontaneous) | H+_p+1 + L-2-amino-3-oxobutanoate => carbon dioxide + aminoacetone | cytoplasm | 1.1.1.381 | - | -
R1252: methylglyoxal synthase | dihydroxyacetone phosphate + 2 H+_p+1 => phosphate + methylglyoxal | cytoplasm | 4.2.3.3 | - | -
R1304: pyridoxamine phosphatase | H2O + pyridoxamine 5'-phosphate + H+_p+1 => phosphate + pyridoxamine | cytoplasm | - | - | -
R1303: pyridoxamine kinase | ATP + pyridoxamine => ADP + pyridoxamine 5'-phosphate | cytoplasm | 2.7.1.35 | COBRAProtein874 | -
R1307: pyrimidine phosphatase | H2O + 5-amino-6-(5-phosphoribitylamino)uracil + 2 H+_p+1 => phosphate + 5-amino-6-(D-ribitylamino)uracil | cytoplasm | - | - | -
R1343: thiazole phosphate synthesis (ribose 5-phosphate) | H+_p+1 + L-glycine + L-cysteine + O-acetyl-L-homoserine + ribose-5-phosphate => pyruvate + 3 H2O + ammonium + carbon dioxide + gamma-aminobutyrate + acetate + 4-methyl-5-(2-phosphonooxyethyl)thiazole | cytoplasm | 2.4.2.60 | COBRAProtein875 | -
R1344: thiazole phosphate synthesis (xylulose 5-phosphate) | H+_p+1 + L-glycine + L-cysteine + O-acetyl-L-homoserine + D-xylulose 5-phosphate => pyruvate + 3 H2O + ammonium + carbon dioxide + gamma-aminobutyrate + acetate + 4-methyl-5-(2-phosphonooxyethyl)thiazole | cytoplasm | - | - | -
R1376: spontaneous 2-amino-3-carboxymuconate-6-semialdehyde to quinolinate | 2-amino-3-carboxymuconate-6-semialdehyde + H+_p+1 => H2O + quinolinate | cytoplasm | - | - | -
R_ALCDH_nadp_hi: ALCDH nadp hi | ethanol + NADP(+)_C21H28N7O17P3 <=> H+_p+1 + NADPH + acetaldehyde | cytoplasm | 1.1.1.1 | COBRAProtein119 or COBRAProtein122 or COBRAProtein123 | -
R_CYST_II: CYST II | 3-phospho-serine + hydrogen sulfide + H+_p+1 <=> L-cysteine + phosphate | cytoplasm | 2.5.1.47 | COBRAProtein257 | -
newBiom | 17.05 H2O [cytoplasm] + 0.29902 L-glutamate [cytoplasm] + 0.05023 L-methionine [cytoplasm] + 0.04558 AMP [cytoplasm] + 0.00357 dAMP [cytoplasm] + 0.04558 GMP [cytoplasm] + 0.04429 CMP [cytoplasm] + 0.45457 L-alanine [cytoplasm] + 0.10443 L-glutamine [cytoplasm] + 17.05 ATP [cytoplasm] + 0.05953 UMP [cytoplasm] + 0.29476 L-aspartate [cytoplasm] + 0.28772 L-glycine [cytoplasm] + 0.02814 trehalose [cytoplasm] + 0.15922 L-arginine [cytoplasm] + 0.10076 L-asparagine [cytoplasm] + 0.00149 zymosterol [cytoplasm] + 0.18369 L-serine [cytoplasm] + 0.00654 L-cysteine [cytoplasm] + 0.00238 dCMP [cytoplasm] + 0.00238 dGMP [cytoplasm] + 0.00357 dTMP [cytoplasm] + 0.51372 glycogen [cytoplasm] + 0.06569 L-histidine [cytoplasm] + 0.19092 L-isoleucine [cytoplasm] + 0.16318 L-proline [cytoplasm] + 0.18964 L-threonine [cytoplasm] + 0.02814 L-tryptophan [cytoplasm] + 0.29367 L-leucine [cytoplasm] + 0.28356 L-lysine [cytoplasm] + 0.13267 L-phenylalanine [cytoplasm] + 0.01982 sulphate [cytoplasm] + 0.10106 L-tyrosine [cytoplasm] + 0.00069 ergosterol [cytoplasm] + 0.26216 L-valine [cytoplasm] + 1.12434 (1-3)-beta-D-glucan [cytoplasm] + 0.80045 mannan [cytoplasm] + 0.0019 phosphatidyl-L-serine [endosomal membrane] + 0.059 triglyceride [lipid particle] + 0.004777 1-phosphatidyl-1D-myo-inositol [endosomal membrane] + 0.0038 phosphatidylethanolamine [lipid particle] + 0.0057 phosphatidylcholine [lipid particle] + 0.000943 phosphatidate [lipid particle] => 17.05 H+_p+1 [cytoplasm] + 17.05 phosphate [cytoplasm] + 17.05 ADP [cytoplasm] + biomass [cytoplasm] | several | - | - | -
r0210: L-Serine hydro-lyase (adding homocysteine) Glycine, serine and threonine metabolism EC:4.2.1.22 | hydrogen sulfide + H+_p+1 + L-serine <=> L-cysteine + H2O | cytoplasm | 4.2.1.22 | COBRAProtein253 | -
R2289: L-cysteine transport, cytosol to mitochondrion (ASSUMPTION) | L-cysteine [cytoplasm] => L-cysteine [mitochondria] | several | - | - | -
R2287: lipoyl synthase, mitochondrial (LIP5, lumped sulfur and electron donors) | octanoyl-H-protein (N6-octanoyl-L-lysyl-[GcvH]) + 2 S-adenosyl-L-methionine + 2 L-cysteine + 4 NADPH => dihydrolipoylprotein + 2 L-methionine + 2 5'-deoxyadenosine + 2 L-alanine + 4 NADP(+)_C21H28N7O17P3 | mitochondria | 2.8.1.8 | YALI1E13472g | -
R_MDHy: MDHy | (S)-malate + NADP(+)_C21H28N7O17P3 <=> H+_p+1 + oxaloacetate + NADPH | cytoplasm | 1.1.1.37 | COBRAProtein481 | -
r0242: Glycerone phosphate phosphohydrolase (alkaline optimum) EC:3.1.3.1 | Dihydroxy-Acetone + phosphate <=> dihydroxyacetone phosphate + H2O + 2 H+_p+1 | cytoplasm | 3.1.3.2 | COBRAProtein94 | -
R1377: alcohol dehydrogenase, (acetaldehyde to ethanol) | NADH + acetaldehyde => NAD + ethanol | cytoplasm | 1.1.1.1 | COBRAProtein119 or YALI1_A16292g or YALI1_D33961g or COBRAProtein122 or COBRAProtein123 | -
R_CAT2p: Catalase A, peroxisomal (ethanol) | ethanol [cytoplasm] + hydrogen peroxide [peroxisome] => acetaldehyde [cytoplasm] + 2 H2O [peroxisome] | several | 1.11.1.6 | COBRAProtein227 | -
R1043: chorismate pyruvate lyase | chorismate => pyruvate + 4-hydroxybenzoate | cytoplasm | 4.1.3.40 | - | -
R1048: CMP nucleosidase | H2O + CMP => cytosine + ribose-5-phosphate | cytoplasm | 3.2.2.10 | - | -
R804: yUMP synthetase | uracil + ribose-5-phosphate <=> H2O + pseudouridine 5'-phosphate | cytoplasm | 5.4.99.-, 5.4.99.25 | YALI1_F24171g or YALI1_D33465g or COBRAProtein679 | -
R1078: ATP deamination | H2O + ATP => ammonium + ITP | cytoplasm | - | - | -
R1079: dATP deamination | H2O + dATP => 4 H+_p+1 + ammonium + dITP | cytoplasm | - | - | -
R1080: ADP deamination | H2O + ADP => ammonium + IDP | cytoplasm | - | - | -
R1081: dADP deamination | H2O + dADP => 3 H+_p+1 + ammonium + dIDP | cytoplasm | - | - | -
R1097: dihydroneopterin triphosphate pyrophosphatase | H2O + 7,8-dihydroneopterin 3'-triphosphate => diphosphate + 7,8-dihydroneopterin 3'-phosphate | cytoplasm | - | - | -
R1132: fructose-1-phosphate kinase | ATP + D-fructose 1-phosphate => ADP + D-fructose 1,6-bisphosphate | cytoplasm | 2.7.1.11, 2.7.1.56 | - | -
R1154: guanosine kinase | ATP + guanosine => GMP + ADP | cytoplasm | 2.7.1.73 | - | -
R1710: yeast 8 biomass pseudoreaction | 1.1348 (1-6)-beta-D-glucan [endosome] + 59.276 H2O [cytoplasm] + 0.046 AMP [cytoplasm] + 0.0036 dAMP [cytoplasm] + 0.046 GMP [cytoplasm] + 0.0447 CMP [cytoplasm] + 59.276 ATP [cytoplasm] + 0.0599 UMP [cytoplasm] + 0.4588 Ala-tRNA(Ala) [cytoplasm] + 0.0234 trehalose [cytoplasm] + 0.1607 Arg-tRNA(Arg) [cytoplasm] + 0.1017 Asn-tRNA(Asn) [cytoplasm] + 0.2975 Asp-tRNA(Asp) [cytoplasm] + 1e-06 chitin [cytoplasm] + 0.0066 Cys-tRNA(Cys) [cytoplasm] + 0.0024 dCMP [cytoplasm] + 0.0024 dGMP [cytoplasm] + 0.0036 dTMP [cytoplasm] + 0.5185 glycogen [cytoplasm] + 0.1054 Gln-tRNA(Gln) [cytoplasm] + 0.3018 Glu-tRNA(Glu) [cytoplasm] + 0.2904 Gly-tRNA(Gly) [cytoplasm] + 0.0663 His-tRNA(His) [cytoplasm] + 0.1927 Ile-tRNA(Ile) [cytoplasm] + 0.2964 Leu-tRNA(Leu) [cytoplasm] + 0.2862 Lys-tRNA(Lys) [cytoplasm] + 0.0507 Met-tRNA(Met) [cytoplasm] + 0.1339 Phe-tRNA(Phe) [cytoplasm] + 0.1647 Pro-tRNA(Pro) [cytoplasm] + 0.00099 riboflavin [cytoplasm] + 0.1854 Ser-tRNA(Ser) [cytoplasm] + 0.02 sulphate [cytoplasm] + 0.1914 Thr-tRNA(Thr) [cytoplasm] + 0.0284 Trp-tRNA(Trp) [cytoplasm] + 0.102 Tyr-tRNA(Tyr) [cytoplasm] + 0.2646 Val-tRNA(Val) [cytoplasm] + 1.1348 (1-3)-beta-D-glucan [cytoplasm] + 0.8079 mannan [cytoplasm] + lipid [cytoplasm] + 1e-06 heme a [cytoplasm] => 59.305 H+_p+1 [cytoplasm] + 58.7 phosphate [cytoplasm] + 59.276 ADP [cytoplasm] + 0.4588 tRNA(Ala) [cytoplasm] + 0.1607 tRNA(Arg) [cytoplasm] + 0.1017 tRNA(Asn) [cytoplasm] + 0.2975 tRNA(Asp) [cytoplasm] + 0.0066 tRNA(Cys) [cytoplasm] + 0.1054 tRNA(Gln) [cytoplasm] + 0.3018 tRNA(Glu) [cytoplasm] + 0.2904 tRNA(Gly) [cytoplasm] + 0.0663 tRNA(His) [cytoplasm] + 0.1927 tRNA(Ile) [cytoplasm] + 0.2964 tRNA(Leu) [cytoplasm] + 0.2862 tRNA(Lys) [cytoplasm] + 0.0507 tRNA(Met) [cytoplasm] + 0.1339 tRNA(Phe) [cytoplasm] + 0.1647 tRNA(Pro) [cytoplasm] + 0.1854 tRNA(Ser) [cytoplasm] + 0.1914 tRNA(Thr) [cytoplasm] + 0.0284 tRNA(Trp) [cytoplasm] + 0.102 tRNA(Tyr) [cytoplasm] + 0.2646 tRNA(Val) [cytoplasm] + biomass [cytoplasm] | several | - | - | - Closed in the default model.
biomass_C | 23.09 H2O [cytoplasm] + 0.055401 AMP [cytoplasm] + 0.01007 dAMP [cytoplasm] + 0.050871 GMP [cytoplasm] + 0.05721 CMP [cytoplasm] + 23.09 ATP [cytoplasm] + 0.059363 UMP [cytoplasm] + 0.00686 trehalose [cytoplasm] + 0.003029 zymosterol [cytoplasm] + 0.868358 chitin [cytoplasm] + 0.010436 dCMP [cytoplasm] + 0.009226 dGMP [cytoplasm] + 0.010353 dTMP [cytoplasm] + 0.02 sulphate [cytoplasm] + 0.035251 ergosterol [cytoplasm] + 0.943397 (1-3)-beta-D-glucan [cytoplasm] + 0.235849 mannan [cytoplasm] + 3.5e-05 phosphatidyl-L-serine [endosomal membrane] + 0.000234 triglyceride [lipid particle] + 7.5e-05 1-phosphatidyl-1D-myo-inositol [endosomal membrane] + 0.000237 phosphatidylethanolamine [lipid particle] + 0.000346 phosphatidylcholine [lipid particle] + 5.8e-05 phosphatidate [lipid particle] + 0.172773 Protein-incorporated L-valine_C5H11NO2 requirement (experimental B split) [cytoplasm] + 0.567939 Protein-incorporated L-alanine_C3H7NO2 requirement (experimental B split) [cytoplasm] + 0.125563 Protein-incorporated L-arginine_C6H14N4O2 requirement (experimental B split) [cytoplasm] + 0.186498 Protein-incorporated L-asparagine_C4H8N2O3 requirement (experimental B split) [cytoplasm] + 0.186531 Protein-incorporated L-aspartate_C4H7NO4 requirement (experimental B split) [cytoplasm] + 0.003632 Protein-incorporated L-cysteine_C3H7NO2S requirement (experimental B split) [cytoplasm] + 0.243866 Protein-incorporated L-glutamine_C5H10N2O3 requirement (experimental B split) [cytoplasm] + 0.243904 Protein-incorporated L-glutamate_C5H9NO4 requirement (experimental B split) [cytoplasm] + 0.509943 Protein-incorporated L-glycine_C2H5NO2 requirement (experimental B split) [cytoplasm] + 0.053881 Protein-incorporated L-histidine_C6H9N3O2 requirement (experimental B split) [cytoplasm] + 0.090566 Protein-incorporated L-isoleucine_C6H13NO2 requirement (experimental B split) [cytoplasm] + 0.19455 Protein-incorporated L-leucine_C6H13NO2 requirement (experimental B split) [cytoplasm] + 0.275005 Protein-incorporated L-lysine_C6H14N2O2 requirement (experimental B split) [cytoplasm] + 0.044232 Protein-incorporated L-methionine_C5H11NO2S requirement (experimental B split) [cytoplasm] + 0.082571 Protein-incorporated L-phenylalanine_C9H11NO2 requirement (experimental B split) [cytoplasm] + 0.206372 Protein-incorporated L-proline_C5H9NO2 requirement (experimental B split) [cytoplasm] + 0.284699 Protein-incorporated L-serine_C3H7NO3 requirement (experimental B split) [cytoplasm] + 0.210543 Protein-incorporated L-threonine_C4H9NO3 requirement (experimental B split) [cytoplasm] + 0.002154 Protein-incorporated L-tryptophan_C11H12N2O2 requirement (experimental B split) [cytoplasm] + 0.041282 Protein-incorporated L-tyrosine_C9H11NO3 requirement (experimental B split) [cytoplasm] + 0.0001 ubiquinone-9 [mitochondria] + 1.2e-06 TDP [cytoplasm] + 1e-06 heme a [cytoplasm] + 3.04e-05 iron_Fe [cytoplasm] + 1e-05 lipoylprotein [mitochondria] + 1e-05 lipoyl-E2 (N6-lipoyl-L-lysyl-[Lat1/Kgd2]) [mitochondria] + 0.00265 NAD [cytoplasm] + 0.00057 NADP(+)_C21H28N7O17P3 [cytoplasm] + 6.34e-05 THF [cytoplasm] + 1e-05 FAD [cytoplasm] + 0.00019 coenzyme A [cytoplasm] + 0.00099 riboflavin [cytoplasm] + 0.0001 dolichyl phosphate [endoplasmic reticulum] => 23.09 H+_p+1 [cytoplasm] + 23.09 phosphate [cytoplasm] + 23.09 ADP [cytoplasm] + biomass [cytoplasm] + 1e-05 apo-glycine cleavage H-protein (L-lysyl-[GcvH]) [mitochondria] + 1e-05 apo-E2 lipoyl domain (L-lysyl-[Lat1/Kgd2]) [mitochondria] | several | - | - | -
R2286: octanoyl-[ACP]:H-protein N-octanoyltransferase, mitochondrial (LIP2-type) | octanoyl-ACP + apo-glycine cleavage H-protein (L-lysyl-[GcvH]) => octanoyl-H-protein (N6-octanoyl-L-lysyl-[GcvH]) + ACP1 | mitochondria | 2.3.1.181 | YALI1F34729g | -
R2288: LIP3-dependent lipoylation of E2 lipoyl domains, mitochondrial (lumped; mechanism unresolved) | lipoylprotein + apo-E2 lipoyl domain (L-lysyl-[Lat1/Kgd2]) => apo-glycine cleavage H-protein (L-lysyl-[GcvH]) + lipoyl-E2 (N6-lipoyl-L-lysyl-[Lat1/Kgd2]) | mitochondria | - | YALI1C04991g and COBRAProtein387 | -
R1178: insosine kinase | ATP + inosine => IMP + ADP | cytoplasm | 2.7.1.73 | - | -
R1274: nucleoside-triphosphatase (dGTP) | H2O + dGTP => phosphate + dGDP | cytoplasm | 3.6.1.-, 3.6.1.15 | - | -
R1273: nucleoside-diphosphatase (dGDP) | H2O + dGDP => phosphate + dGMP | cytoplasm | 3.6.1.55, 3.6.1.6, 3.1.3.5 | - | -
R1292: panthetheine-phosphate adenylyltransferase | ATP + pantetheine 4'-phosphate => 2 H+_p+1 + diphosphate + 3'-dephospho-CoA | mitochondria | 2.7.7.3 | - | -
R989: 5-formethyltetrahydrofolate cyclo-ligase | ATP + 5-formyltetrahydrofolic acid + H+_p+1 => phosphate + ADP + 5,10-methenyl-THF | mitochondria | 6.3.3.2 | - | -
R1194: L-1-pyrroline-3-hydroxy-5-carboxylate spontaneous conversion to L-4-hydroxyglutamate semialdehyde | H2O + H+_p+1 + 1-pyrroline-3-hydroxy-5-carboxylic acid => L-4-hydroxyglutamic semialdehyde | mitochondria | - | - | -
R1302: pyridoxal kinase | ATP + pyridoxal => ADP + pyridoxal 5'-phosphate | cytoplasm | 2.7.1.35 | COBRAProtein874 | -
R1308: pyrimidine-nucleoside phosphorylase (uracil) | phosphate + uridine <=> uracil + alpha-D-ribose 1-phosphate | cytoplasm | 2.4.2.2, 2.4.2.3, 2.4.2.4 | - | -
R1342: thiamine-phosphate kinase | ATP + TMP => ADP + TDP | cytoplasm | 2.7.4.16 | - | - Closed in the default model.
R1347: thymidine kinase (ATP:thymidine) | ATP + thymidine => ADP + dTMP | cytoplasm | 2.7.1.145, 2.7.1.21, 2.7.1.76 | - | -
R1383: sedoheptulose bisphosphatase | sedoheptulose 1,7-bisphosphate + H2O => phosphate + sedoheptulose 7-phosphate | cytoplasm | - | YALI1_D11686g | -
R1556: cis-aconitate(3-) to isocitrate | H2O + cis-aconitate <=> isocitrate | cytoplasm | 4.2.1.3, 4.2.1.- | YALI1_D11984g or YALI1_E17935g | -
R1708: succinyl-CoA:acetate CoA transferase | succinyl-CoA + acetate <=> acetyl-CoA + succinate | mitochondria | 3.1.2.1 | COBRAProtein87 | -
R1714: uridine hydrolase | H2O + uridine => uracil + D-ribose | cytoplasm | 3.2.2.3, 3.2.2.8 | YALI1_F05220g | -
R1720: DAG kinase | CTP + diglyceride => H+_p+1 + phosphatidate + CDP | endosomal membrane | - | YALI1_F25444g | - Closed in the default model.
R1760: lysoPA phosphatase, cytoplasm | H2O + 1-acyl-sn-glycerol 3-phosphate => phosphate + 1-monoglyceride | cytoplasm | - | YALI1_F34187g | -
R1761: lysoPA phosphatase, vacuolar membrane | H2O + 1-acyl-sn-glycerol 3-phosphate => phosphate + 1-monoglyceride | vacuolar membrane | - | YALI1_B19107g | -
R1762: lysoPA phosphatase, Golgi membrane | H2O + 1-acyl-sn-glycerol 3-phosphate => phosphate + 1-monoglyceride | Golgi membrane | - | YALI1_B19107g | -
R1767: PC phospholipase A2, lipid particle | H2O + phosphatidylcholine => H+_p+1 + fatty acid + 1-acylglycerophosphocholine | lipid particle | 3.1.1.- | YALI1_F13550g | -
R1770: PA kinase, vacuolar membrane | ATP + phosphatidate <=> ADP + 1,2-diacylglycerol 3-diphosphate | vacuolar membrane | - | - | -
R1843: 1-acyl-sn-gylcerol-3-phosphate acyltransferase | acyl-CoA + 1-acyl-sn-glycerol 3-phosphate => coenzyme A + phosphatidate | endosomal membrane | 2.3.1.51 | YALI1_E22736g or YALI1_F25951g | - Closed in the default model.
R1846: 1-acyl-sn-gylcerol-3-phosphate acyltransferase | acyl-CoA + 1-acyl-sn-glycerol 3-phosphate => coenzyme A + phosphatidate | lipid particle | 2.3.1.51, 3.1.1.- | YALI1_E22736g or YALI1_F13550g or YALI1_D21511g | -
R1870: fatty-acid--CoA ligase (octadecadienoate), ER membrane | coenzyme A + ATP + linoleate => diphosphate + AMP + linoleoyl-CoA | endosomal membrane | - | YALI1_D22124g | -
R1871: fatty-acid--CoA ligase (octadecadienoate), lipid particle | coenzyme A + ATP + linoleate => diphosphate + AMP + linoleoyl-CoA | lipid particle | - | YALI1_D22124g | -
R1872: fatty-acid--CoA ligase (octadecadienoate), peroxisome | coenzyme A + ATP + linoleate => AMP + diphosphate + linoleoyl-CoA | peroxisome | - | YALI1_E19172g | -
R1891: glycerol transport, mm - cy | glycerol [mitochondrial membrane] <=> glycerol [cytoplasm] | several | - | - | -
R1901: L-asparaginase | H2O + L-asparagine <=> ammonium + L-aspartate | cytoplasm | 3.5.1.1, 3.5.1.38, 3.5.5.4 | - | -
R1982: 2-Deoxy-D-Ribose transport | 2-deoxy-D-ribose [cytoplasm] <=> 2-Deoxy-D-Ribose [extracellular] | several | - | YALI1_D23885g | -
R_NTP1: Nucleoside-triphosphatase (ATP) | ATP + H2O => ADP + phosphate | cytoplasm | 7.1.2.2 | COBRAProtein663 or COBRAProtein94 | -
R_OAADCm: Oxaloacetate decarboxylase | oxaloacetate => carbon dioxide + pyruvate | mitochondria | 1.1.1.38 | COBRAProtein484 | -
SPHPL: Sphinganine phosphate lyase | sphinganine 1-phosphate [endoplasmic reticulum] <=> O-phosphoethanolamine [cytoplasm] + hexadecanal [cytoplasm] | several | 4.1.2.27 | COBRAProtein583 | -
R_G6PPer: Glucose-6-phosphate phosphatase, edoplasmic reticular | D-glucose [cytoplasm] + phosphate [endoplasmic reticulum] <=> D-glucose 6-phosphate [cytoplasm] + H2O [endoplasmic reticulum] | several | 3.1.3.2 | COBRAProtein94 | -
R_NTP7: Nucleoside-triphosphatase (UTP) | UTP + H2O => UDP + phosphate | cytoplasm | 3.1.3.2 | COBRAProtein94 | -
R_GNP: Phosphogluconate phosphatase | D-gluconate [cytoplasm] + phosphate [cytoplasm] <=> 6-phospho-D-gluconate [cytoplasm] + H2O [peroxisome] | several | 3.1.3.2 | COBRAProtein94 | -
R_NDP1: Nucleoside diphosphatase  ADP | ADP + H2O => AMP + phosphate | cytoplasm | 3.1.3.2 | COBRAProtein94 | -
R_PGAM1_PhosHydro: PGAM1 PhosHydro | phosphoenolpyruvate + H2O => pyruvate + phosphate | cytoplasm | 3.1.3.2 | COBRAProtein94 | -
R_NTP3pp: Nucleoside-triphosphatase (GTP) | GTP + H2O => GDP + phosphate | cytoplasm | 3.1.3.2 | COBRAProtein94 | -
TRNA_BIOMASS_R798: Biomass incorporation of L-valine_C5H11NO2 through charged tRNA | Val-tRNA(Val) => Protein-incorporated L-valine_C5H11NO2 requirement (experimental B split) + tRNA(Val) | cytoplasm | - | - | -
TRNA_BIOMASS_R129: Biomass incorporation of L-alanine_C3H7NO2 through charged tRNA | Ala-tRNA(Ala) => Protein-incorporated L-alanine_C3H7NO2 requirement (experimental B split) + tRNA(Ala) | cytoplasm | - | - | -
TRNA_BIOMASS_R154: Biomass incorporation of L-arginine_C6H14N4O2 through charged tRNA | Arg-tRNA(Arg) => Protein-incorporated L-arginine_C6H14N4O2 requirement (experimental B split) + tRNA(Arg) | cytoplasm | - | - | -
TRNA_BIOMASS_R157: Biomass incorporation of L-asparagine_C4H8N2O3 through charged tRNA | Asn-tRNA(Asn) => Protein-incorporated L-asparagine_C4H8N2O3 requirement (experimental B split) + tRNA(Asn) | cytoplasm | - | - | -
TRNA_BIOMASS_R165: Biomass incorporation of L-aspartate_C4H7NO4 through charged tRNA | Asp-tRNA(Asp) => Protein-incorporated L-aspartate_C4H7NO4 requirement (experimental B split) + tRNA(Asp) | cytoplasm | - | - | -
TRNA_BIOMASS_R248: Biomass incorporation of L-cysteine_C3H7NO2S through charged tRNA | Cys-tRNA(Cys) => Protein-incorporated L-cysteine_C3H7NO2S requirement (experimental B split) + tRNA(Cys) | cytoplasm | - | - | -
TRNA_BIOMASS_R336: Biomass incorporation of L-glutamine_C5H10N2O3 through charged tRNA | Gln-tRNA(Gln) => Protein-incorporated L-glutamine_C5H10N2O3 requirement (experimental B split) + tRNA(Gln) | cytoplasm | - | - | -
TRNA_BIOMASS_R337: Biomass incorporation of L-glutamate_C5H9NO4 through charged tRNA | Glu-tRNA(Glu) => Protein-incorporated L-glutamate_C5H9NO4 requirement (experimental B split) + tRNA(Glu) | cytoplasm | - | - | -
TRNA_BIOMASS_R368: Biomass incorporation of L-glycine_C2H5NO2 through charged tRNA | Gly-tRNA(Gly) => Protein-incorporated L-glycine_C2H5NO2 requirement (experimental B split) + tRNA(Gly) | cytoplasm | - | - | -
TRNA_BIOMASS_R392: Biomass incorporation of L-histidine_C6H9N3O2 through charged tRNA | His-tRNA(His) => Protein-incorporated L-histidine_C6H9N3O2 requirement (experimental B split) + tRNA(His) | cytoplasm | - | - | -
TRNA_BIOMASS_R493: Biomass incorporation of L-isoleucine_C6H13NO2 through charged tRNA | Ile-tRNA(Ile) => Protein-incorporated L-isoleucine_C6H13NO2 requirement (experimental B split) + tRNA(Ile) | cytoplasm | - | - | -
TRNA_BIOMASS_R522: Biomass incorporation of L-leucine_C6H13NO2 through charged tRNA | Leu-tRNA(Leu) => Protein-incorporated L-leucine_C6H13NO2 requirement (experimental B split) + tRNA(Leu) | cytoplasm | - | - | -
TRNA_BIOMASS_R531: Biomass incorporation of L-lysine_C6H14N2O2 through charged tRNA | Lys-tRNA(Lys) => Protein-incorporated L-lysine_C6H14N2O2 requirement (experimental B split) + tRNA(Lys) | cytoplasm | - | - | -
TRNA_BIOMASS_R547: Biomass incorporation of L-methionine_C5H11NO2S through charged tRNA | Met-tRNA(Met) => Protein-incorporated L-methionine_C5H11NO2S requirement (experimental B split) + tRNA(Met) | cytoplasm | - | - | -
TRNA_BIOMASS_R625: Biomass incorporation of L-phenylalanine_C9H11NO2 through charged tRNA | Phe-tRNA(Phe) => Protein-incorporated L-phenylalanine_C9H11NO2 requirement (experimental B split) + tRNA(Phe) | cytoplasm | - | - | -
TRNA_BIOMASS_R673: Biomass incorporation of L-proline_C5H9NO2 through charged tRNA | Pro-tRNA(Pro) => Protein-incorporated L-proline_C5H9NO2 requirement (experimental B split) + tRNA(Pro) | cytoplasm | - | - | -
TRNA_BIOMASS_R723: Biomass incorporation of L-serine_C3H7NO3 through charged tRNA | Ser-tRNA(Ser) => Protein-incorporated L-serine_C3H7NO3 requirement (experimental B split) + tRNA(Ser) | cytoplasm | - | - | -
TRNA_BIOMASS_R759: Biomass incorporation of L-threonine_C4H9NO3 through charged tRNA | Thr-tRNA(Thr) => Protein-incorporated L-threonine_C4H9NO3 requirement (experimental B split) + tRNA(Thr) | cytoplasm | - | - | -
TRNA_BIOMASS_R771: Biomass incorporation of L-tryptophan_C11H12N2O2 through charged tRNA | Trp-tRNA(Trp) => Protein-incorporated L-tryptophan_C11H12N2O2 requirement (experimental B split) + tRNA(Trp) | cytoplasm | - | - | -
TRNA_BIOMASS_R775: Biomass incorporation of L-tyrosine_C9H11NO3 through charged tRNA | Tyr-tRNA(Tyr) => Protein-incorporated L-tyrosine_C9H11NO3 requirement (experimental B split) + tRNA(Tyr) | cytoplasm | - | - | -
R984: 5'-nucleotidase (dUMP) | H2O + dUMP => phosphate + 2'-deoxyuridine | cytoplasm | 3.1.3.-, 3.1.3.2, 3.1.3.31, 3.1.3.5, 3.1.3.89 | - | -
R1090: deoxyuridine kinase (ATP:deoxyuridine) | ATP + 2'-deoxyuridine => ADP + dUMP | cytoplasm | 2.7.1.145, 2.7.1.21 | - | -
R1759: DGPP phosphatase | H2O + 1,2-diacylglycerol 3-diphosphate => H+_p+1 + phosphate + phosphatidate | Golgi membrane | - | YALI1_B19107g | -
R1769: PA kinase, Golgi membrane | ATP + phosphatidate <=> ADP + 1,2-diacylglycerol 3-diphosphate | Golgi membrane | - | - | -
R1766: lysoPE acyltransferase, lipid particle | acyl-CoA + 1-acylglycerophosphoethanolamine => coenzyme A + phosphatidylethanolamine | lipid particle | 3.1.1.- | COBRAProtein924 | -
R1768: PE phospholipase A2, lipid particle | H2O + phosphatidylethanolamine => H+_p+1 + fatty acid + 1-acylglycerophosphoethanolamine | lipid particle | 3.1.1.- | YALI1_F13550g | -